One subsystem of AGORA2 Enterococcus faecium E1590, a genome-scale metabolic model of Enterococcus faecium E1590, version 2.01: 24 reactions and 23 genes.

reaction | equation | compartment | EC | gene rule | PMID
Deoxyribokinase | ATP + 2-deoxy-D-ribose => 2-deoxy-D-ribose 5-phosphate(2-) + ADP + H+ | cytosol | 2.7.1.15 | OIE_RS16655 | -
2-Deoxy-D-ribose-5-phosphate acetaldehyde-lyase | 2-deoxy-D-ribose 5-phosphate(2-) <=> Acetaldehyde + Glyceraldehyde 3-phosphate | cytosol | 4.1.2.4 | OIE_RS14725 | -
2-dehydro-3-deoxy-D-gluconate-6-phosphate | 2-Dehydro-3-deoxy-D-gluconate 6-phosphate <=> Glyceraldehyde 3-phosphate + Pyruvate | cytosol | 4.1.2.14 | 1138901.3.1831_1.peg | -
Transaldolase | Glyceraldehyde 3-phosphate + Sedoheptulose 7-phosphate <=> D-Erythrose 4-phosphate + D-Fructose 6-phosphate | cytosol | 2.2.1.2 | 1138901.3.1501_41.peg | -
Sedoheptulose 1,7-bisphosphate D-glyceraldehyde-3-phosphate-lyase | Sedoheptulose 1,7-bisphosphate <=> Dihydroxyacetone phosphate + D-Erythrose 4-phosphate | cytosol | 4.1.2.13 | OIE_RS16220 or OIE_RS20360 | -
Transketolase | D-Erythrose 4-phosphate + D-xylulose 5-phosphate(2-) <=> D-Fructose 6-phosphate + Glyceraldehyde 3-phosphate | cytosol | 2.2.1.1 | 1138901.3.1283_42.peg | -
Transketolase | alpha-D-Ribose 5-phosphate + D-xylulose 5-phosphate(2-) <=> Glyceraldehyde 3-phosphate + Sedoheptulose 7-phosphate | cytosol | 2.2.1.1 | 1138901.3.1283_42.peg | -
ATPSedoheptulose 7-phosphate 1-phosphotransferase | ATP + Sedoheptulose 7-phosphate => ADP + H+ + Sedoheptulose 1,7-bisphosphate | cytosol | 2.7.1.11 | OIE_RS06705 | -
2-Deoxy-D-Ribose 1-Phosphate 1, 5-Phosphomutase Ec:5.4.2.7 | 2-Deoxy-D-ribose 1-phosphate <=> 2-deoxy-D-ribose 5-phosphate(2-) | cytosol | 5.4.2.7 | OIE_RS14755 | -
beta-D-Glucose-6-phosphateNADP+ 1-oxoreductase | beta-D-glucose 6-phosphate + NADP+ <=> 6-phospho-D-glucono-1,5-lactone + H+ + NADPH | cytosol | 1.1.1.49 | 1138901.3.139_46.peg | -
6-Phosphogluconolactonase | 6-phospho-D-glucono-1,5-lactone + H2O => 6-Phospho-D-gluconate + H+ | cytosol | 3.1.1.31 | 1138901.3.2183_32.peg | -
Phosphogluconate Dehydrogenase | 6-Phospho-D-gluconate + NADP+ => CO2 + NADPH + D-ribulose 5-phosphate(2-) | cytosol | 1.1.1.351, 1.1.1.44 | 1138901.3.1490_18.peg or 1138901.3.3_18.peg | -
Ribulose 5-Phosphate 3-Epimerase | D-ribulose 5-phosphate(2-) <=> D-xylulose 5-phosphate(2-) | cytosol | 5.1.3.1 | OIE_RS17600 or OIE_RS18910 | -
Ribose-5-Phosphate Isomerase | alpha-D-Ribose 5-phosphate <=> D-ribulose 5-phosphate(2-) | cytosol | 5.3.1.6 | 1138901.3.1655_39.peg | -
glucose 6-phosphate dehydrogenase | D-Glucose 6-phosphate + NADP+ => 6-phospho-D-glucono-1,5-lactone + H+ + NADPH | cytosol | - | 1138901.3.139_46.peg | -
gluconokinase | ATP + D-gluconate => 6-Phospho-D-gluconate + ADP + H+ | cytosol | 2.7.1.12 | OIE_RS18370 | -
beta-D-Glucose:NAD+ 1-oxoreductase | beta D-glucose + NAD+ <=> Gluconolactone + H+ + NADH | cytosol | 1.1.1.47 | 1138901.3.1463_16.peg or 1138901.3.409_16.peg | -
beta-D-Glucose:NADP+ 1-oxoreductase | beta D-glucose + NADP+ <=> Gluconolactone + H+ + NADPH | cytosol | 1.1.1.47 | 1138901.3.1463_16.peg or 1138901.3.409_16.peg | -
Phosphopentomutase | alpha-D-Ribose 1-phosphate <=> alpha-D-Ribose 5-phosphate | cytosol | 5.4.2.-, 5.4.2.2, 5.4.2.7 | OIE_RS14755 | -
Phosphoribosylpyrophosphate Synthetase | ATP + alpha-D-Ribose 5-phosphate <=> AMP + H+ + 5-Phospho-alpha-D-ribose 1-diphosphate | cytosol | 2.7.6.1 | OIE_RS11010 or OIE_RS18830 | -
Ribokinase | ATP + D-ribose => ADP + H+ + alpha-D-Ribose 5-phosphate | cytosol | 2.7.1.15 | OIE_RS16655 | -
D-Ribulokinase | ATP + D-ribulose => ADP + H+ + D-ribulose 5-phosphate(2-) | cytosol | 2.7.1.47 | OIE_RS17350 | -
L-ribulokinase (L-ribulose) | ATP + L-Ribulose => ADP + H+ + L-Ribulose 5-phosphate | cytosol | 2.7.1.16 | OIE_RS17350 | -
Xylulokinase | ATP + D-xylulose => ADP + H+ + D-xylulose 5-phosphate(2-) | cytosol | 2.7.1.17 | OIE_RS18590 | -

Genes: OIE_RS16655, OIE_RS14725, 1138901.3.1831_1.peg, OIE_RS16220, OIE_RS20360, 1138901.3.139_46.peg, 1138901.3.1490_18.peg, 1138901.3.3_18.peg, OIE_RS18370, 1138901.3.1463_16.peg, 1138901.3.409_16.peg, OIE_RS06705, 1138901.3.2183_32.peg, OIE_RS14755, OIE_RS11010, OIE_RS18830, OIE_RS17350, OIE_RS17600, OIE_RS18910, 1138901.3.1655_39.peg, 1138901.3.1501_41.peg, 1138901.3.1283_42.peg, OIE_RS18590

Subsystem: Pentose phosphate pathway